One subsystem of EMBL GEMs Lactobacillus antri DSM 16041, a genome-scale metabolic model of Lactobacillus antri DSM 16041: 65 reactions and 30 genes.
The model file names no subsystems; reactions are grouped by the subsystem or pathway that their identifiers have in BiGG, VMH, KEGG or MetaCyc, so a group may be only a fragment of its pathway.

1. 2-Acyl-sn-glycero-3-phosphatidate (n-C12:0) transporter via facilitated diffusion (periplasm)
   2-dodecanoyl-sn-glycerol 3-phosphate [periplasm] => 2-dodecanoyl-sn-glycerol 3-phosphate [cytosol]

2. 2-Acyl-sn-glycero-3-phosphatidate (n-C14:0) transporter via facilitated diffusion (periplasm)
   2-tetradecanoyl-sn-glycerol 3-phosphate [periplasm] => 2-tetradecanoyl-sn-glycerol 3-phosphate [cytosol]

3. 2-Acyl-sn-glycero-3-phosphatidate (n-C16:1) transporter via facilitated diffusion (periplasm)
   2-hexadec-9-enoyl-sn-glycerol 3-phosphate [periplasm] => 2-hexadec-9-enoyl-sn-glycerol 3-phosphate [cytosol]

4. 2-Acyl-sn-glycero-3-phosphatidate (n-C18:0) transporter via facilitated diffusion (periplasm)
   2-octadecanoyl-sn-glycerol 3-phosphate [periplasm] => 2-octadecanoyl-sn-glycerol 3-phosphate [cytosol]

5. 2-Acyl-sn-glycero-3-phosphatidate (n-C18:1) transporter via facilitated diffusion (periplasm)
   2-octadec-11-enoyl-sn-glycerol 3-phosphate [periplasm] => 2-octadec-11-enoyl-sn-glycerol 3-phosphate [cytosol]

6. 2-Acyl-sn-glycero-3-phosphoethanolamine (n-C12:0) transporter via facilitated diffusion (periplasm)
   2-Acyl-sn-glycero-3-phosphoethanolamine (n-C12:0) [periplasm] => 2-Acyl-sn-glycero-3-phosphoethanolamine (n-C12:0) [cytosol]

7. 2-Acyl-sn-glycero-3-phosphoethanolamine (n-C14:0) transporter via facilitated diffusion (periplasm)
   2-Acyl-sn-glycero-3-phosphoethanolamine (n-C14:0) [periplasm] => 2-Acyl-sn-glycero-3-phosphoethanolamine (n-C14:0) [cytosol]

8. 2-Acyl-sn-glycero-3-phosphoethanolamine (n-C14:1) transporter via facilitated diffusion (periplasm)
   2-Acyl-sn-glycero-3-phosphoethanolamine (n-C14:1) [periplasm] => 2-Acyl-sn-glycero-3-phosphoethanolamine (n-C14:1) [cytosol]

9. 2-Acyl-sn-glycero-3-phosphoethanolamine (n-C16:1) transporter via facilitated diffusion (periplasm)
   2-Acyl-sn-glycero-3-phosphoethanolamine (n-C16:1) [periplasm] => 2-Acyl-sn-glycero-3-phosphoethanolamine (n-C16:1) [cytosol]

10. 2-Acyl-sn-glycero-3-phosphoethanolamine (n-C18:0) transporter via facilitated diffusion (periplasm)
   2-Acyl-sn-glycero-3-phosphoethanolamine (n-C18:0) [periplasm] => 2-Acyl-sn-glycero-3-phosphoethanolamine (n-C18:0) [cytosol]

11. 2-Acyl-sn-glycero-3-phosphoglycerol (n-C16:0) transporter via facilitated diffusion (periplasm)
   2-Acyl-sn-glycero-3-phosphoglycerol (n-C16:0) [periplasm] => 2-Acyl-sn-glycero-3-phosphoglycerol (n-C16:0) [cytosol]

12. 4 hydroxyphenylacetate transport in via proton symport periplasm
   H+ [periplasm] + 4-Hydroxyphenylacetate [periplasm] => H+ [cytosol] + 4-Hydroxyphenylacetate [cytosol]
   Genes: WP_007124382.1 or WP_007124545.1

13. N-acetylneuraminate proton symport (periplasm)
   N-Acetylneuraminate [periplasm] + H+ [periplasm] => N-Acetylneuraminate [cytosol] + H+ [cytosol]
   Genes: WP_007124808.1

14. L-alanine transport in via proton symport (periplasm)
   L-Alanine [periplasm] + H+ [periplasm] => L-Alanine [cytosol] + H+ [cytosol]
   Genes: WP_040458645.1

15. L-arabinose transport via proton antiport (periplasm)
   L-Arabinose [cytosol] + H+ [periplasm] => H+ [cytosol] + L-Arabinose [periplasm]
   Genes: WP_007123117.1 or WP_007123903.1

16. Arginine/agmatine antiport (periplasm)
   Agmatine [cytosol] + L-Arginine [periplasm] <=> L-Arginine [cytosol] + Agmatine [periplasm]

17. Arsenite transporter via sodium antiport (periplasm)
   Arsenite [cytosol] + Sodium [periplasm] => Sodium [cytosol] + Arsenite [periplasm]
   Genes: WP_040459098.1

18. L-aspartate transport in via proton symport (periplasm)
   L-Aspartate [periplasm] + H+ [periplasm] => L-Aspartate [cytosol] + H+ [cytosol]
   Genes: WP_040458814.1

19. Beta-alanine transport in via proton symport (periplasm)
   Beta-Alanine [periplasm] + H+ [periplasm] => Beta-Alanine [cytosol] + H+ [cytosol]
   Genes: WP_040458645.1

20. Benzyl alcohol transport in via proton symport (periplasm)
   H+ [periplasm] + Benzyl alcohol [periplasm] => H+ [cytosol] + Benzyl alcohol [cytosol]

21. Calcium transport via ABC system (periplasm), EC 3.6.3.8
   ATP [cytosol] + H2O [cytosol] + Calcium [periplasm] => ADP [cytosol] + Calcium [cytosol] + H+ [cytosol] + Phosphate [cytosol]
   Genes: WP_007123948.1 or WP_007124377.1

22. Copper transport via ABC system (periplasm), EC 3.6.3.4
   ATP [cytosol] + H2O [cytosol] + Cu2+ [periplasm] => ADP [cytosol] + Cu2+ [cytosol] + H+ [cytosol] + Phosphate [cytosol]
   Genes: WP_007124875.1 and WP_007124877.1 and WP_040458835.1

23. D-alanine transport in via proton symport (periplasm)
   D-Alanine [periplasm] + H+ [periplasm] => D-Alanine [cytosol] + H+ [cytosol]
   Genes: WP_040458645.1

24. D-arabinose transport via proton antiport (periplasm)
   H+ [periplasm] + D Arabinose [cytosol] => H+ [cytosol] + D Arabinose [periplasm]
   Genes: WP_007123117.1 or WP_007123903.1 or WP_007124790.1

25. 2-dehydro-3-deoxy-D-gluconate transport via proton symport, reversible (periplasm)
   2-Dehydro-3-deoxy-D-gluconate [periplasm] + H+ [periplasm] <=> 2-Dehydro-3-deoxy-D-gluconate [cytosol] + H+ [cytosol]
   Genes: WP_040459079.1

26. Deoxy D ribose transport via proton symport periplasm
   H+ [periplasm] + Deoxyribose [periplasm] <=> H+ [cytosol] + Deoxyribose [cytosol]
   Genes: WP_007123479.1

27. D-serine transport in via proton symport (periplasm)
   H+ [periplasm] + D-Serine [periplasm] => H+ [cytosol] + D-Serine [cytosol]
   Genes: WP_040458645.1

28. D-fructose transport via PEP:Pyr PTS (periplasm)
   Phosphoenolpyruvate [cytosol] + D-Fructose [periplasm] => D-Fructose 1-phosphate [cytosol] + Pyruvate [cytosol]

29. D-galactarte transport via proton symport, reversible (periplasm)
   D-Galactarate [periplasm] + H+ [periplasm] <=> D-Galactarate [cytosol] + H+ [cytosol]
   Genes: WP_007124545.1

30. D-galacturonate transport via proton symport, reversible (periplasm)
   D-Galacturonate [periplasm] + H+ [periplasm] <=> D-Galacturonate [cytosol] + H+ [cytosol]

31. D-gluconate transport via proton symport, reversible (periplasm)
   D-Gluconate [periplasm] + H+ [periplasm] <=> D-Gluconate [cytosol] + H+ [cytosol]
   Genes: WP_007123985.1

32. D-glucarate transport via proton symport, reversible (periplasm)
   D-Glucarate [periplasm] + H+ [periplasm] <=> D-Glucarate [cytosol] + H+ [cytosol]
   Genes: WP_007124545.1

33. D-glucuronate transport via proton symport, reversible (periplasm)
   D-Glucuronate [periplasm] + H+ [periplasm] <=> D-Glucuronate [cytosol] + H+ [cytosol]
   Genes: WP_040459079.1

34. 4-aminobutyrate/glutamate antiport (periplasm)
   4-Aminobutanoate [cytosol] + L-Glutamate [periplasm] <=> L-Glutamate [cytosol] + 4-Aminobutanoate [periplasm]
   Genes: WP_007124147.1

35. L-glutamate transport via proton symport, reversible (periplasm)
   L-Glutamate [periplasm] + H+ [periplasm] <=> L-Glutamate [cytosol] + H+ [cytosol]
   Genes: WP_040458814.1

36. Sn-Glycerol 3-phosphate transport via ABC system (periplasm), EC 3.6.3.20
   ATP [cytosol] + H2O [cytosol] + Glycerol 3-phosphate [periplasm] => ADP [cytosol] + Glycerol 3-phosphate [cytosol] + H+ [cytosol] + Phosphate [cytosol]

37. Glycine transport in via proton symport (periplasm)
   Glycine [periplasm] + H+ [periplasm] => Glycine [cytosol] + H+ [cytosol]
   Genes: WP_040458645.1

38. H2O transport via diffusion (periplasm)
   H2O [periplasm] <=> H2O [cytosol]
   Genes: none (spontaneous)

39. 3-hydroxycinnamic acid transport via proton symport, reversible (periplasm)
   3-hydroxycinnamic acid [periplasm] + H+ [periplasm] <=> 3-hydroxycinnamic acid [cytosol] + H+ [cytosol]
   Genes: WP_007123959.1

40. ICITt kt
   H+ [periplasm] + Isocitrate [periplasm] <=> H+ [cytosol] + Isocitrate [cytosol]

41. L-lysine transport in via proton symport (periplasm)
   H+ [periplasm] + L-Lysine [periplasm] => H+ [cytosol] + L-Lysine [cytosol]
   Genes: WP_007124090.1

42. Phosphatidate transport via ABC system (n-C12:0, periplasm)
   ATP [cytosol] + H2O [cytosol] + 1,2-didodecanoyl-sn-glycerol 3-phosphate [cytosol] => ADP [cytosol] + H+ [cytosol] + Phosphate [cytosol] + 1,2-didodecanoyl-sn-glycerol 3-phosphate [periplasm]
   Genes: WP_081445937.1

43. Phosphatidate transport via ABC system (n-C14:0, periplasm)
   ATP [cytosol] + H2O [cytosol] + 1,2-ditetradecanoyl-sn-glycerol 3-phosphate [cytosol] => ADP [cytosol] + H+ [cytosol] + Phosphate [cytosol] + 1,2-ditetradecanoyl-sn-glycerol 3-phosphate [periplasm]
   Genes: WP_081445937.1

44. Phosphatidate transport via ABC system (n-C16:0, periplasm)
   ATP [cytosol] + H2O [cytosol] + 1,2-dihexadecanoyl-sn-glycerol 3-phosphate [cytosol] => ADP [cytosol] + H+ [cytosol] + Phosphate [cytosol] + 1,2-dihexadecanoyl-sn-glycerol 3-phosphate [periplasm]
   Genes: WP_081445937.1

45. Phosphatidate transport via ABC system (n-C16:1, periplasm)
   ATP [cytosol] + H2O [cytosol] + 1,2-dihexadec-9-enoyl-sn-glycerol 3-phosphate [cytosol] => ADP [cytosol] + H+ [cytosol] + Phosphate [cytosol] + 1,2-dihexadec-9-enoyl-sn-glycerol 3-phosphate [periplasm]
   Genes: WP_081445937.1

46. Phosphatidate transport via ABC system (n-C18:0, periplasm)
   ATP [cytosol] + H2O [cytosol] + 1,2-dioctadecanoyl-sn-glycerol 3-phosphate [cytosol] => ADP [cytosol] + H+ [cytosol] + Phosphate [cytosol] + 1,2-dioctadecanoyl-sn-glycerol 3-phosphate [periplasm]
   Genes: WP_081445937.1

47. Phosphatidate transport via ABC system (n-C18:1, periplasm)
   ATP [cytosol] + H2O [cytosol] + 1,2-dioctadec-11-enoyl-sn-glycerol 3-phosphate [cytosol] => ADP [cytosol] + H+ [cytosol] + Phosphate [cytosol] + 1,2-dioctadec-11-enoyl-sn-glycerol 3-phosphate [periplasm]
   Genes: WP_081445937.1

48. Phosphatidylethanolamine transport via ABC system (n-C12:0, periplasm)
   ATP [cytosol] + H2O [cytosol] + Phosphatidylethanolamine (didodecanoyl, n-C12:0) [cytosol] => ADP [cytosol] + H+ [cytosol] + Phosphate [cytosol] + Phosphatidylethanolamine (didodecanoyl, n-C12:0) [periplasm]
   Genes: WP_007123534.1 or WP_081445937.1

49. Phosphatidylethanolamine transport via ABC system (n-C14:0, periplasm)
   ATP [cytosol] + H2O [cytosol] + Phosphatidylethanolamine (ditetradecanoyl, n-C14:0) [cytosol] => ADP [cytosol] + H+ [cytosol] + Phosphate [cytosol] + Phosphatidylethanolamine (ditetradecanoyl, n-C14:0) [periplasm]
   Genes: WP_081445937.1

50. Phosphatidylethanolamine transport via ABC system (n-C14:1, periplasm)
   ATP [cytosol] + H2O [cytosol] + Phosphatidylethanolamine (ditetradec-7-enoyl, n-C14:1) [cytosol] => ADP [cytosol] + H+ [cytosol] + Phosphate [cytosol] + Phosphatidylethanolamine (ditetradec-7-enoyl, n-C14:1) [periplasm]
   Genes: WP_081445937.1

51. Phosphatidylethanolamine transport via ABC system (n-C16:1, periplasm)
   ATP [cytosol] + H2O [cytosol] + Phosphatidylethanolamine (dihexadec-9enoyl, n-C16:1) [cytosol] => ADP [cytosol] + H+ [cytosol] + Phosphate [cytosol] + Phosphatidylethanolamine (dihexadec-9enoyl, n-C16:1) [periplasm]
   Genes: WP_007123534.1 or WP_081445937.1

52. Phosphatidylethanolamine transport via ABC system (n-C18:0, periplasm)
   ATP [cytosol] + H2O [cytosol] + Phosphatidylethanolamine (dioctadecanoyl, n-C18:0) [cytosol] => ADP [cytosol] + H+ [cytosol] + Phosphate [cytosol] + Phosphatidylethanolamine (dioctadecanoyl, n-C18:0) [periplasm]
   Genes: WP_007123534.1 or WP_081445937.1

53. Phosphatidylglycerol transport via ABC system (n-C16:0, periplasm)
   ATP [cytosol] + H2O [cytosol] + Phosphatidylglycerol (dihexadecanoyl, n-C16:0) [cytosol] => ADP [cytosol] + H+ [cytosol] + Phosphate [cytosol] + Phosphatidylglycerol (dihexadecanoyl, n-C16:0) [periplasm]
   Genes: WP_081445937.1

54. L-proline transport via ABC system (periplasm)
   ATP [cytosol] + H2O [cytosol] + L-Proline [periplasm] => ADP [cytosol] + H+ [cytosol] + Phosphate [cytosol] + L-Proline [cytosol]
   Genes: WP_007123127.1 and WP_007123128.1 and WP_040458643.1

55. L-proline reversible transport via proton symport (periplasm)
   H+ [periplasm] + L-Proline [periplasm] <=> H+ [cytosol] + L-Proline [cytosol]

56. Putrescine transport in via proton symport
   H+ [periplasm] + Putrescine [periplasm] => H+ [cytosol] + Putrescine [cytosol]
   Genes: WP_007124501.1

57. Tartrate/succinate antiporter (periplasm)
   Succinate [cytosol] + L-tartrate [periplasm] <=> L-tartrate [cytosol] + Succinate [periplasm]

58. Arsenate reversible transport via symport (periplasm)
   H+ [periplasm] + Arsenate [periplasm] <=> Arsenate [cytosol] + H+ [cytosol]

59. Arsenate transporter via sodium antiport (periplasm)
   Arsenate [cytosol] + Sodium [periplasm] => Sodium [cytosol] + Arsenate [periplasm]
   Genes: WP_040459098.1

60. Glutathione export via ABC system (cytoplasm to periplasm)
   ATP [cytosol] + Reduced glutathione [cytosol] + H2O [cytosol] => ADP [cytosol] + H+ [cytosol] + Phosphate [cytosol] + Reduced glutathione [periplasm]
   Genes: WP_007123534.1

61. Reduced glutathione via ABC system (periplasm)
   ATP [cytosol] + H2O [cytosol] + Reduced glutathione [periplasm] => ADP [cytosol] + Reduced glutathione [cytosol] + H+ [cytosol] + Phosphate [cytosol]

62. Lactose transport via proton aniport (periplasm)
   Lactose [cytosol] + H+ [periplasm] => H+ [cytosol] + Lactose [periplasm]
   Genes: WP_007123117.1 or WP_007123903.1

63. Lactose transport via proton symport (periplasm)
   H+ [periplasm] + Lactose [periplasm] <=> H+ [cytosol] + Lactose [cytosol]
   Genes: WP_040458718.1

64. Melibiose transport in via symport (periplasm)
   H+ [periplasm] + Melibiose [periplasm] => H+ [cytosol] + Melibiose [cytosol]
   Genes: WP_003711907.1 or WP_007123874.1 or WP_007124004.1

65. Melibiose transport in via antiport (periplasm)
   Melibiose [cytosol] + H+ [periplasm] => H+ [cytosol] + Melibiose [periplasm]
   Genes: WP_007123117.1 or WP_007123903.1

Genes: WP_007124382.1, WP_007124545.1, WP_007124808.1, WP_040458645.1, WP_007123117.1, WP_007123903.1, WP_040459098.1, WP_040458814.1, WP_007123948.1, WP_007124377.1, WP_007124875.1, WP_007124877.1, WP_040458835.1, WP_007124790.1, WP_040459079.1, WP_007123479.1, WP_007123985.1, WP_007124147.1, WP_007123534.1, WP_007123959.1, WP_040458718.1, WP_007124090.1, WP_003711907.1, WP_007123874.1, WP_007124004.1, WP_081445937.1, WP_007123127.1, WP_007123128.1, WP_040458643.1, WP_007124501.1

Subsystem: Transport, Inner Membrane